One subsystem of Path2Models BMID000000142389, a genome-scale metabolic model of Arthrospira platensis (strain NIES-39 / IAM M-135): 44 reactions and 15 genes.
The model assigns no subsystems; reactions are grouped by the KEGG pathway of their KEGG reaction, so a group may be only a fragment of its pathway. Arrows are two-way because the pipeline did not curate directions.

1. R07765, EC 1.3.1.93
   H(+) + NADH(2-) + (2E)-Octadecenoyl-[acp] ⇌ Octadecanoyl-[acyl-carrier protein] + NAD(+)  (intracellular)
   Genes: NIES39_C02750

2. Acyl-[acyl-carrier-protein],hydrogen-donor:oxygen oxidoreductase, EC 1.14.19.2
   Oleoyl-[acyl-carrier protein] + 2 H2O + an oxidized electron acceptor ⇌ Octadecanoyl-[acyl-carrier protein] + AH2 + dioxygen  (intracellular)
   Genes: NIES39_L02040

3. Hexadecanoyl-[acyl-carrier protein]:malonyl-CoA C-acyltransferase(decarboxylating, oxoacyl- and enoyl-reducing), EC 1.3.1.9, 2.3.1.86
   H(+) + NADH(2-) + trans-Hexadec-2-enoyl-[acp] ⇌ NAD(+) + palmitoyl-[acyl-carrier protein]  (intracellular)
   Genes: NIES39_C02750

4. R07762, EC 2.3.1.179, 2.3.1.199, 2.3.1.41
   CO(2) + 3-Oxostearoyl-[acp] + holo-[acyl-carrier protein] ⇌ carboxyacetyl-[acyl-carrier protein] + palmitoyl-[acyl-carrier protein]  (intracellular)
   Genes: NIES39_H00620 or NIES39_Q02320

5. Hexadecanoyl-[acyl-carrier protein:malonyl-CoA C-acyltransferase(decarboxylating, oxoacyl- and enoyl-reducing and thioester-hydrolysing), EC 1.3.1.10, 2.3.1.85
   H(+) + trans-Hexadec-2-enoyl-[acp] + NADPH ⇌ NADP(+) + palmitoyl-[acyl-carrier protein]  (intracellular)
   Genes: NIES39_C02750

6. R07763, EC 1.1.1.100
   H(+) + 3-Oxostearoyl-[acp] + NADPH ⇌ 3-Hydroxyoctadecanoyl-[acp] + NADP(+)  (intracellular)
   Genes: NIES39_J04170 or NIES39_L00360 or NIES39_N00260

7. R07764, EC 4.2.1.134
   H2O + (2E)-Octadecenoyl-[acp] ⇌ 3-Hydroxyoctadecanoyl-[acp]  (intracellular)
   Genes: NIES39_L04560

8. (3R)-3-Hydroxypalmitoyl-[acyl-carrier-protein]:NADP+ oxidoreductase, EC 1.1.1.100, 2.3.1.85, 2.3.1.86
   H(+) + 3-oxopalmitoyl-[acyl-carrier protein] + NADPH ⇌ (3R)-3-Hydroxypalmitoyl-[acyl-carrier protein] + NADP(+)  (intracellular)
   Genes: NIES39_J04170 or NIES39_L00360 or NIES39_N00260

9. (3R)-3-Hydroxypalmitoyl-[acyl-carrier-protein] hydro-lyase, EC 2.3.1.85, 2.3.1.86, 4.2.1.59, 4.2.1.61
   H2O + trans-Hexadec-2-enoyl-[acp] ⇌ (3R)-3-Hydroxypalmitoyl-[acyl-carrier protein]  (intracellular)
   Genes: NIES39_L04560

10. (3R)-3-Hydroxytetradecanoyl-[acyl-carrier-protein]:NADP+ oxidoreductase, EC 1.1.1.100, 2.3.1.85, 2.3.1.86
   H(+) + 3-Oxotetradecanoyl-[acp] + NADPH ⇌ (3R)-3-Hydroxytetradecanoyl-[acyl-carrier protein] + NADP(+)  (intracellular)
   Genes: NIES39_J04170 or NIES39_L00360 or NIES39_N00260

11. (3R)-3-Hydroxypalmitoyl-[acyl-carrier-protein] hydro-lyase, EC 2.3.1.85, 2.3.1.86, 4.2.1.59, 4.2.1.61
   H2O + trans-Tetradec-2-enoyl-[acp] ⇌ (3R)-3-Hydroxytetradecanoyl-[acyl-carrier protein]  (intracellular)
   Genes: NIES39_L04560

12. (3R)-3-Hydroxydodecanoyl-[acyl-carrier-protein]:NADP+ oxidoreductase, EC 1.1.1.100, 2.3.1.85, 2.3.1.86
   H(+) + 3-Oxododecanoyl-[acp] + NADPH ⇌ (R)-3-Hydroxydodecanoyl-[acp] + NADP(+)  (intracellular)
   Genes: NIES39_J04170 or NIES39_L00360 or NIES39_N00260

13. (3R)-3-Hydroxybutanoyl-[acyl-carrier-protein] hydro-lyase, EC 2.3.1.85, 2.3.1.86, 4.2.1.58, 4.2.1.59, 4.2.1.60, 4.2.1.61
   H2O + trans-Dodec-2-enoyl-[acp] ⇌ (R)-3-Hydroxydodecanoyl-[acp]  (intracellular)
   Genes: NIES39_L04560

14. (3R)-3-Hydroxydecanoyl-[acyl-carrier-protein]:NADP+ oxidoreductase, EC 1.1.1.100, 2.3.1.85, 2.3.1.86
   H(+) + 3-Oxodecanoyl-[acp] + NADPH ⇌ (3R)-3-Hydroxydecanoyl-[acyl-carrier protein] + NADP(+)  (intracellular)
   Genes: NIES39_J04170 or NIES39_L00360 or NIES39_N00260

15. (3R)-3-Hydroxybutanoyl-[acyl-carrier-protein] hydro-lyase, EC 2.3.1.85, 2.3.1.86, 4.2.1.58, 4.2.1.59, 4.2.1.60, 4.2.1.61
   H2O + trans-Dec-2-enoyl-[acp] ⇌ (3R)-3-Hydroxydecanoyl-[acyl-carrier protein]  (intracellular)
   Genes: NIES39_L04560

16. (3R)-3-Hydroxyoctanoyl-[acyl-carrier-protein]:NADP+ oxidoreductase, EC 1.1.1.100, 2.3.1.85, 2.3.1.86
   H(+) + 3-Oxooctanoyl-[acp] + NADPH ⇌ (3R)-3-Hydroxyoctanoyl-[acyl-carrier protein] + NADP(+)  (intracellular)
   Genes: NIES39_J04170 or NIES39_L00360 or NIES39_N00260

17. (3R)-3-Hydroxybutanoyl-[acyl-carrier-protein] hydro-lyase, EC 2.3.1.85, 2.3.1.86, 4.2.1.58, 4.2.1.59, 4.2.1.61
   H2O + trans-Oct-2-enoyl-[acp] ⇌ (3R)-3-Hydroxyoctanoyl-[acyl-carrier protein]  (intracellular)
   Genes: NIES39_L04560

18. (3R)-3-Hydroxyhexanoyl-[acyl-carrier-protein]:NADP+ oxidoreductase, EC 1.1.1.100, 2.3.1.85, 2.3.1.86
   H(+) + 3-Oxohexanoyl-[acp] + NADPH ⇌ (R)-3-Hydroxyhexanoyl-[acp] + NADP(+)  (intracellular)
   Genes: NIES39_J04170 or NIES39_L00360 or NIES39_N00260

19. (3R)-3-Hydroxybutanoyl-[acyl-carrier-protein] hydro-lyase, EC 2.3.1.85, 2.3.1.86, 4.2.1.58, 4.2.1.59
   H2O + trans-Hex-2-enoyl-[acp] ⇌ (R)-3-Hydroxyhexanoyl-[acp]  (intracellular)
   Genes: NIES39_L04560

20. (3R)-3-Hydroxybutanoyl-[acyl-carrier protein]:NADP+ oxidoreductase, EC 1.1.1.100, 2.3.1.85, 2.3.1.86
   H(+) + acetoacetyl-[acyl-carrier protein] + NADPH ⇌ NADP(+) + (3R)-3-Hydroxybutanoyl-[acyl-carrier protein]  (intracellular)
   Genes: NIES39_J04170 or NIES39_L00360 or NIES39_N00260

21. (3R)-3-Hydroxybutanoyl-[acyl-carrier-protein] hydro-lyase, EC 4.2.1.58, 4.2.1.59
   H2O + But-2-enoyl-[acyl-carrier protein] ⇌ (3R)-3-Hydroxybutanoyl-[acyl-carrier protein]  (intracellular)
   Genes: NIES39_L04560

22. Tetradecanoyl-[acyl-carrier protein]:malonyl-CoA C-acyltransferase(decarboxylating, oxoacyl- and enoyl-reducing and thioester-hydrolysing), EC 1.3.1.10, 2.3.1.85
   H(+) + trans-Tetradec-2-enoyl-[acp] + NADPH ⇌ NADP(+) + myristoyl-[acyl-carrier protein]  (intracellular)
   Genes: NIES39_C02750

23. Tetradecanoyl-[acyl-carrier protein]:malonyl-[acyl-carrier-protein] C-acyltransferase (decarboxylating), EC 2.3.1.179, 2.3.1.180, 2.3.1.41, 2.3.1.85, 2.3.1.86
   CO(2) + 3-oxopalmitoyl-[acyl-carrier protein] + holo-[acyl-carrier protein] ⇌ carboxyacetyl-[acyl-carrier protein] + myristoyl-[acyl-carrier protein]  (intracellular)
   Genes: NIES39_H00620 or NIES39_Q02320

24. Acyl-[acyl-carrier-protein]:malonyl-[acyl-carrier-protein] C-acyltransferase (decarboxylating), EC 2.3.1.179, 2.3.1.180, 2.3.1.41, 2.3.1.85, 2.3.1.86
   acetyl-[acyl-carrier protein] + carboxyacetyl-[acyl-carrier protein] ⇌ acetoacetyl-[acyl-carrier protein] + CO(2) + holo-[acyl-carrier protein]  (intracellular)
   Genes: NIES39_N01190 or NIES39_H00620 or NIES39_Q02320

25. acetyl-CoA:[acyl-carrier-protein] S-acetyltransferase, EC 2.3.1.179, 2.3.1.180, 2.3.1.38, 2.3.1.41, 2.3.1.85, 2.3.1.86
   CoA + acetyl-[acyl-carrier protein] ⇌ acetyl-CoA(4-) + holo-[acyl-carrier protein]  (intracellular)
   Genes: NIES39_N01190

26. dodecanoyl-[acyl-carrier-protein]:malonyl-[acyl-carrier-protein] C-acyltransferase (decarboxylating), EC 2.3.1.179, 2.3.1.180, 2.3.1.41, 2.3.1.85, 2.3.1.86
   CO(2) + 3-Oxotetradecanoyl-[acp] + holo-[acyl-carrier protein] ⇌ carboxyacetyl-[acyl-carrier protein] + a dodecanoyl-[acp]  (intracellular)
   Genes: NIES39_H00620 or NIES39_Q02320

27. Dodecanoyl-[acyl-carrier protein]:malonyl-CoA C-acyltransferase(decarboxylating, oxoacyl- and enoyl-reducing), EC 1.3.1.9, 2.3.1.86
   H(+) + NADH(2-) + trans-Dodec-2-enoyl-[acp] ⇌ a dodecanoyl-[acp] + NAD(+)  (intracellular)
   Genes: NIES39_C02750

28. Dodecanoyl-[acyl-carrier protein]: malonyl-CoA C-acyltransferase(decarboxylating, oxoacyl- and enoyl-reducing and thioester-hydrolysing), EC 1.3.1.10, 2.3.1.85
   H(+) + trans-Dodec-2-enoyl-[acp] + NADPH ⇌ NADP(+) + a dodecanoyl-[acp]  (intracellular)
   Genes: NIES39_C02750

29. Decanoyl-[acyl-carrier protein]:malonyl-CoA C-acyltransferase(decarboxylating, oxoacyl- and enoyl-reducing and thioester-hydrolysing), EC 1.3.1.10, 2.3.1.85
   H(+) + trans-Dec-2-enoyl-[acp] + NADPH ⇌ decanoyl-[acyl-carrier protein] + NADP(+)  (intracellular)
   Genes: NIES39_C02750

30. Decanoyl-[acyl-carrier protein]:malonyl-[acyl-carrier-protein] C-acyltransferase (decarboxylating), EC 2.3.1.179, 2.3.1.180, 2.3.1.41, 2.3.1.85, 2.3.1.86
   CO(2) + 3-Oxododecanoyl-[acp] + holo-[acyl-carrier protein] ⇌ decanoyl-[acyl-carrier protein] + carboxyacetyl-[acyl-carrier protein]  (intracellular)
   Genes: NIES39_H00620 or NIES39_Q02320

31. Decanoyl-[acyl-carrier protein]:malonyl-CoA C-acyltransferase(decarboxylating, oxoacyl- and enoyl-reducing), EC 1.3.1.9, 2.3.1.86
   H(+) + NADH(2-) + trans-Dec-2-enoyl-[acp] ⇌ decanoyl-[acyl-carrier protein] + NAD(+)  (intracellular)
   Genes: NIES39_C02750

32. Tetradecanoyl-[acyl-carrier protein]:malonyl-CoA C-acyltransferase(decarboxylating, oxoacyl- and enoyl-reducing), EC 1.3.1.9, 2.3.1.86
   H(+) + NADH(2-) + trans-Tetradec-2-enoyl-[acp] ⇌ myristoyl-[acyl-carrier protein] + NAD(+)  (intracellular)
   Genes: NIES39_C02750

33. Octanoyl-[acyl-carrier protein]:malonyl-CoA C-acyltransferase(decarboxylating, oxoacyl- and enoyl-reducing), EC 1.3.1.9, 2.3.1.86
   H(+) + NADH(2-) + trans-Oct-2-enoyl-[acp] ⇌ NAD(+) + octanoyl-[acyl-carrier protein]  (intracellular)
   Genes: NIES39_C02750

34. Hexanoyl-[acyl-carrier protein]:malonyl-CoA C-acyltransferase(decarboxylating, oxoacyl- and enoyl-reducing), EC 1.3.1.9, 2.3.1.86
   H(+) + NADH(2-) + trans-Hex-2-enoyl-[acp] ⇌ Hexanoyl-[acp] + NAD(+)  (intracellular)
   Genes: NIES39_C02750

35. hexanoyl-[acyl-carrier protein]:malonyl-[acyl-carrier-protein] C-acyltransferase (decarboxylating), EC 2.3.1.179, 2.3.1.180, 2.3.1.41, 2.3.1.85, 2.3.1.86
   CO(2) + 3-Oxooctanoyl-[acp] + holo-[acyl-carrier protein] ⇌ carboxyacetyl-[acyl-carrier protein] + Hexanoyl-[acp]  (intracellular)
   Genes: NIES39_H00620 or NIES39_Q02320

36. Hexanoyl-[acyl-carrier protein]:oxoacyl- and enoyl-reducing and thioester-hydrolysing), EC 1.3.1.10, 2.3.1.85
   H(+) + trans-Hex-2-enoyl-[acp] + NADPH ⇌ Hexanoyl-[acp] + NADP(+)  (intracellular)
   Genes: NIES39_C02750

37. Octanoyl-[acyl-carrier protein]:malonyl-CoA C-acyltransferase(decarboxylating, oxoacyl- and enoyl-reducing and thioester-hydrolysing), EC 1.3.1.10, 2.3.1.85
   H(+) + trans-Oct-2-enoyl-[acp] + NADPH ⇌ NADP(+) + octanoyl-[acyl-carrier protein]  (intracellular)
   Genes: NIES39_C02750

38. Butyryl-[acyl-carrier protein]:malonyl-CoA C-acyltransferase(decarboxylating, oxoacyl- and enoyl-reducing and thioester-hydrolysing), EC 1.3.1.10
   H(+) + But-2-enoyl-[acyl-carrier protein] + NADPH ⇌ Butyryl-[acp] + NADP(+)  (intracellular)
   Genes: NIES39_C02750

39. butyryl-[acyl-carrier protein]:malonyl-[acyl-carrier-protein] C-acyltransferase (decarboxylating), EC 2.3.1.179, 2.3.1.180, 2.3.1.41, 2.3.1.85, 2.3.1.86
   CO(2) + 3-Oxohexanoyl-[acp] + holo-[acyl-carrier protein] ⇌ carboxyacetyl-[acyl-carrier protein] + Butyryl-[acp]  (intracellular)
   Genes: NIES39_H00620 or NIES39_Q02320

40. Butyryl-[acyl-carrier protein]:malonyl-CoA C-acyltransferase(decarboxylating, oxoacyl- and enoyl-reducing), EC 1.3.1.9, 2.3.1.86
   H(+) + NADH(2-) + But-2-enoyl-[acyl-carrier protein] ⇌ Butyryl-[acp] + NAD(+)  (intracellular)
   Genes: NIES39_C02750

41. Octanoyl-[acyl-carrier protein]:malonyl-[acyl-carrier-protein] C-acyltransferase (decarboxylating), EC 2.3.1.179, 2.3.1.180, 2.3.1.41, 2.3.1.85, 2.3.1.86
   CO(2) + 3-Oxodecanoyl-[acp] + holo-[acyl-carrier protein] ⇌ carboxyacetyl-[acyl-carrier protein] + octanoyl-[acyl-carrier protein]  (intracellular)
   Genes: NIES39_H00620 or NIES39_Q02320

42. Malonyl-CoA:[acyl-carrier-protein] S-malonyltransferase, EC 2.3.1.0, 2.3.1.39, 2.3.1.85, 2.3.1.86
   CoA + carboxyacetyl-[acyl-carrier protein] ⇌ malonyl-CoA(5-) + holo-[acyl-carrier protein]  (intracellular)
   Genes: NIES39_N01200

43. Acetyl-CoA:carbon-dioxide ligase (ADP-forming), EC 6.4.1.2
   H(+) + malonyl-CoA(5-) + ADP + phosphate ⇌ acetyl-CoA(4-) + ATP + bicarbonate  (intracellular)
   Genes: NIES39_J05880 or NIES39_M02550 or NIES39_O03320 or NIES39_O04490

44. Palmitate:CoA ligase (AMP-forming), EC 6.2.1.12, 6.2.1.3
   diphosphate(3-) + AMP + palmitoyl-CoA ⇌ palmitate + CoA + ATP  (intracellular)
   Genes: NIES39_B00660

Subsystem: Fatty acid biosynthesis